Generated by homology with MetaCyc database (JunGeng/Microbiota-D3): guanosine ribonucleotides de novo biosynthesis
Organism: Fusobacterium periodonticum
4 reactions and 4 genes.

- IMP + NAD+ + H2O ⇌ NADH + H+ + XMP in the system. IMP dehydrogenase;inosine-5'-monophosphate dehydrogenase;inosine 5'-monophosphate dehydrogenase (EC 1.1.1.205), encoded by WP_035467658.1.
- ATP + L-glutamine + H2O + XMP → AMP + L-glutamate + GMP + diphosphate + 2 H+ in the system. GMP synthase;xanthosine-5'-phosphate:L-glutamine amido-ligase (AMP-forming) (EC 6.3.5.2), encoded by WP_008794213.1.
- ATP + GMP ⇌ ADP + GDP in the system. GMP kinase;guanylate kinase (EC 2.7.4.8), encoded by WP_005966029.1.
- ATP + GDP → ADP + GTP in the system. GDP kinase (EC 2.7.4.6), encoded by WP_081585605.1.

Genes: WP_035467658.1, WP_005966029.1, WP_008794213.1, WP_081585605.1